One subsystem of Path2Models BMID000000140996, a genome-scale metabolic model of Yarrowia lipolytica (strain CLIB 122 / E 150): 25 reactions and 25 genes.
The model assigns no subsystems; reactions are grouped by the KEGG pathway of their KEGG reaction, so a group may be only a fragment of its pathway. Arrows are two-way because the pipeline did not curate directions.

reaction | equation | compartment | EC | gene rule | PMID
alpha-D-Glucose 6-phosphate ketol-isomerase | beta-D-fructofuranose 6-phosphate(2-) ⇌ alpha-D-glucose 6-phosphate(2-) | intracellular | 5.3.1.9 | YALI0F07711g | -
alpha-D-Glucose 1-phosphate 1,6-phosphomutase | alpha-D-glucose 6-phosphate(2-) ⇌ alpha-D-glucose 1-phosphate(2-) | intracellular | 5.4.2.10, 5.4.2.2, 5.4.2.5, 5.4.2.6, 5.4.2.8 | YALI0E02090g or YALI0E02244g | -
UTP:alpha-D-glucose-1-phosphate uridylyltransferase | H(+) + diphosphate(3-) + UDP-D-glucose(2-) ⇌ H(+) + UTP (3-) + alpha-D-glucose 1-phosphate(2-) | intracellular | 2.7.7.9 | YALI0A02310g | -
1,4-alpha-D-Glucan:orthophosphate alpha-D-glucosyltransferase | linear maltodextrin + alpha-D-glucose 1-phosphate(2-) ⇌ starch + phosphate | intracellular | 2.4.1.1 | YALI0F04169g | -
Dextrin 6-alpha-D-glucanohydrolase | linear maltodextrin + alpha-D-glucose ⇌ starch + H2O | intracellular | 3.2.1.33 | YALI0A19074g | -
1,4-alpha-D-Glucan:1,4-alpha-D-glucan 6-alpha-D-(1,4-alpha-D-glucano)-transferase | linear maltodextrin ⇌ starch | intracellular | 2.4.1.18 | YALI0C06798g | -
1,4-alpha-D-Glucan glucohydrolase | starch + H2O ⇌ starch + alpha-D-glucose | intracellular | 3.2.1.10, 3.2.1.3 | YALI0E05203g | -
ATP:alpha-D-glucose 6-phosphotransferase | H(+) + alpha-D-glucose 6-phosphate(2-) + ADP ⇌ ATP + alpha-D-glucose | intracellular | 2.7.1.1, 2.7.1.2 | YALI0B22308g or YALI0E15488g or YALI0E20207g | -
sucrose alpha-glucohydrolase | sucrose + H2O ⇌ beta-D-fructofuranose + alpha-D-glucose | intracellular | 3.2.1.20, 3.2.1.21, 3.2.1.22, 3.2.1.26, 3.2.1.48 | YALI0E26719g | -
D-Glucoside glucohydrolase | H2O + D-glucoside ⇌ a primary alcohol + alpha-D-glucose | intracellular | 3.2.1.21 | YALI0B14289g or YALI0F01672g | -
1,4-alpha-D-Glucan glucohydrolase | H2O + 1,3-beta-D-Glucan ⇌ 1,3-beta-D-Glucan + alpha-D-glucose | intracellular | 3.2.1.58 | YALI0B03564g or YALI0F05390g | -
UDP-glucose:glycogen 4-alpha-D-glucosyltransferase | UDP + 1,3-beta-D-Glucan ⇌ 1,3-beta-D-Glucan + UDP-D-glucose(2-) | intracellular | 2.4.1.34 | YALI0C01411g or YALI0E21021g | -
UDP-glucose:NAD+ 6-oxidoreductase | H2O + UDP-D-glucose(2-) + 2 NAD(+) ⇌ 3 H(+) + 2 NADH(2-) + UDP-alpha-D-glucuronate(3-) | intracellular | 1.1.1.22 | YALI0D02321g | -
UDP-D-glucuronate carboxy-lyase (UDP-D-xylose-forming) | H(+) + UDP-alpha-D-glucuronate(3-) ⇌ CO(2) + UDP-alpha-D-xylose | intracellular | 4.1.1.35 | YALI0D05335g | -
UDPglucose:D-glucose-6-phosphate 1-alpha-D-glucosyltransferase | H(+) + UDP + alpha,alpha-trehalose 6-phosphate(2-) ⇌ alpha-D-glucose 6-phosphate(2-) + UDP-D-glucose(2-) | intracellular | 2.4.1.15 | YALI0D14476g or YALI0E14685g or YALI0E31086g | -
Sucrose 6-phosphate fructohydrolase | H2O + Sucrose 6-phosphate ⇌ beta-D-fructofuranose + alpha-D-glucose 6-phosphate(2-) | intracellular | 3.2.1.26, 3.2.1.- | YALI0E26719g | -
alpha-D-Glucose 6-phosphate phosphohydrolase | H2O + alpha-D-glucose 6-phosphate(2-) ⇌ phosphate + alpha-D-glucose | intracellular | 3.1.3.9 | YALI0B22308g or YALI0E15488g or YALI0E20207g | -
maltose glucohydrolase | maltose + H2O ⇌ 2 alpha-D-glucose | intracellular | 3.2.1.20 | YALI0A19074g | -
ATP:D-fructose 6-phosphotransferase | H(+) + ADP + beta-D-fructofuranose 6-phosphate(2-) ⇌ beta-D-fructofuranose + ATP | intracellular | 2.7.1.1, 2.7.1.4 | YALI0B22308g or YALI0E15488g or YALI0E20207g | -
UDP-glucose:glycogen 4-alpha-D-glucosyltransferase | UDP + linear maltodextrin ⇌ UDP-D-glucose(2-) + linear maltodextrin | intracellular | 2.4.1.11 | YALI0F18502g | -
1,4-alpha-D-Glucan:1,4-alpha-D-glucan 4-alpha-D-glycosyltransferase | maltose ⇌ D-glucopyranose + linear maltodextrin | intracellular | 2.4.1.25 | YALI0A19074g | -
alpha,alpha-trehalose glucohydrolase | alpha,alpha-trehalose + H2O ⇌ 2 D-glucopyranose | intracellular | 3.2.1.28 | YALI0D15598g | -
cellobiose glucohydrolase | H2O + cellobiose ⇌ 2 beta-D-glucose | intracellular | 3.2.1.21 | YALI0B14289g or YALI0F01672g | -
1,4-beta-D-Glucan glucohydrolase | H2O + Cellulose ⇌ beta-D-glucose + Cellulose | intracellular | 3.2.1.21 | YALI0B14289g or YALI0F01672g | -
Trehalose-6-phosphate phosphohydrolase | H2O + alpha,alpha-trehalose 6-phosphate(2-) ⇌ alpha,alpha-trehalose + phosphate | intracellular | 3.1.3.12 | YALI0D14476g or YALI0E31086g | -

Genes: YALI0F07711g, YALI0E02090g, YALI0E02244g, YALI0B22308g, YALI0E15488g, YALI0E20207g, YALI0A02310g, YALI0D02321g, YALI0B14289g, YALI0F01672g, YALI0E26719g, YALI0D05335g, YALI0C01411g, YALI0E21021g, YALI0D14476g, YALI0E14685g, YALI0E31086g, YALI0F18502g, YALI0A19074g, YALI0C06798g, YALI0D15598g, YALI0E05203g, YALI0F04169g, YALI0B03564g, YALI0F05390g

Subsystem: Starch and sucrose metabolism